One subsystem of refData_noConstraints (opencobra/cobratoolbox), a genome-scale metabolic model of Homo sapiens: 40 reactions and 79 genes.

1. alcohol dehydrogenase, forward rxn (ethanol -> acetaldehyde), EC 1.1.1.1
   NAD+ + ethanol → H+ + NADH + acetaldehyde  (cytosol)
   Genes: (ADH1B and ADH1C) or (ADHFE1) or (ADH1B and ADH1A) or (ADH4) or (ADH6) or (PTGR3) or (ADH1C) or (ADH1A) or (ADH5) or (ADH1B) or (ADH1C) or (PTGR3) or (ADH7) or (ADH1C and ADH1A)
   Evidence: PMID 11762128, 12592711

2. aldehyde dehydrogenase (acetaldehyde, NAD), EC 1.2.1.3
   H2O + NAD+ + acetaldehyde → 2 H+ + NADH + acetate  (cytosol)
   Genes: (ALDH3A1) or (ALDH7A1) or (ALDH1A2) or (ALDH3A2) or (ALDH3B2) or (ALDH1A2) or (ALDH3B1) or (ALDH1A1) or (ALDH1A2) or (ALDH9A1) or (ALDH1A3) or (ALDH1B1)
   Evidence: PMID 12616643
   Note: Only acetaldehyde considered for now. See also 1.2.1.4. Wide specificity, including oxidation of D-glucuronolactone to D-glucarate. Formerly EC 1.1.1.70; r0176

3. acetyl-CoA synthetase, EC 6.2.1.1
   ATP + CoA + acetate → AMP + Diphosphate + Acetyl-CoA  (cytosol)
   Genes: (AACS) or (ACSS2) or (ACSS2)
   Evidence: PMID 10843999, 12623130

4. aldehyde dehydrogenase (acetaldehyde, NADP), EC 1.2.1.4
   H2O + NADP+ + acetaldehyde → 2 H+ + NADPH + acetate  (cytosol)
   Genes: (ALDH9A1) or (ALDH3B1) or (ALDH3A1) or (ALDH1A2) or (ALDH1A2) or (ALDH3B2) or (ALDH1A2) or (ALDH3A2) or (ALDH1B1)
   Evidence: PMID 12616643
   Note: See also ALDH1 (1.2.1.3); r0177

5. alcohol dehydrogenase (ethanol, NADP), forward reaction, EC 1.1.1.2
   NADP+ + ethanol → H+ + NADPH + acetaldehyde  (cytosol)
   Genes: (AKR1A1) or (AKR1A1)
   Evidence: PMID 11003211, 14576493, 19382904, 19382905

6. aldehyde dehydrogenase (acetylaldehyde, NAD), mitochondrial, EC 1.2.1.3
   H2O + NAD+ + acetaldehyde → 2 H+ + NADH + acetate  (mitochondrion)
   Genes: (ALDH1B1) or (ALDH2)
   Evidence: PMID 18983992, 18983993, 19382904, 19382905

7. acetyl-CoA synthetase, EC 6.2.1.1
   CoA + ATP + acetate → Acetyl-CoA + AMP + Diphosphate  (mitochondrion)
   Genes: ACSS1
   Evidence: PMID 11150295, 4326157

8. catalase A, peroxisomal (ethanol), EC 1.11.1.6
   Hydrogen peroxide + ethanol → acetaldehyde + 2 H2O  (peroxisome)
   Genes: CAT
   Evidence: PMID 19382904, 19382905, 8769411

9. enolase, EC 4.2.1.11
   D-Glycerate 2-phosphate ⇌ H2O + Phosphoenolpyruvate  (cytosol)
   Genes: (ENO1) or (ENO3) or (ENO3) or (ENO2)
   Evidence: PMID 5939, 6626557

10. pyruvate kinase, EC 2.7.1.40
   ADP + H+ + Phosphoenolpyruvate → ATP + pyruvate  (cytosol)
   Genes: (PKM) or (PKLR) or (PKM) or (PKLR) or (PKM)

11. L-lactate dehydrogenase, EC 1.1.1.27
   NAD+ + (S)-lactate ⇌ H+ + pyruvate + NADH  (cytosol)
   Genes: (LDHB and LDHA) or (LDHAL6A) or (LDHC) or (LDHA) or (LDHC) or (UEVLD) or (LDHB) or (LDHAL6B)
   Evidence: PMID 11377399, 15240094, 2440048
   Note: Also see LDL_D

12. GTP:pyruvate O2-phosphotransferase Purine metabolism EC:2.7.1.40
   H+ + Phosphoenolpyruvate + GDP → pyruvate + GTP  (cytosol)
   Genes: PKLR
   Evidence: PMID 1009117, 7154942

13. CTP:pyruvate O2-phosphotransferase EC:2.7.1.40
   H+ + Phosphoenolpyruvate + CDP → pyruvate + CTP  (cytosol)
   Genes: PKLR
   Evidence: PMID 1009117, 7154942

14. UTP:pyruvate O2-phosphotransferase EC:2.7.1.40
   H+ + UDP + Phosphoenolpyruvate → pyruvate + UTP  (cytosol)
   Genes: PKLR
   Evidence: PMID 1009117, 7154942

15. dATP:pyruvate O2-phosphotransferase Purine metabolism EC:2.7.1.40
   H+ + Phosphoenolpyruvate + dADP → pyruvate + dATP  (cytosol)
   Genes: PKLR
   Evidence: PMID 1009117, 7154942

16. Glycolysis / Glyconeogenesis EC:2.7.1.1
   dATP + D-glucose → H+ + dADP + D-Glucose 6-phosphate  (cytosol)
   Genes: GCK or HK1 or HK2 or HK3
   Evidence: PMID 16906315, 7061426, 7150652, 8717435

17. glucose-6-phosphate isomerase, EC 5.3.1.9
   D-Glucose 6-phosphate ⇌ D-Fructose 6-phosphate  (cytosol)
   Genes: GPI
   Evidence: PMID 19064002, 2241164, 8530082

18. phosphofructokinase, EC 2.7.1.11
   ATP + D-Fructose 6-phosphate → ADP + H+ + D-Fructose 1,6-bisphosphate  (cytosol)
   Genes: (PFKP) or (PFKL) or (PFKP and PFKL) or (PFKP and PFKM) or (PFKM) or (PFKP and PFKL) or (PFKL) or (PFKL and PFKM) or (PFKM and PFKL)

19. fructose-bisphosphate aldolase, EC 4.1.2.13
   D-Fructose 1,6-bisphosphate ⇌ Dihydroxyacetone phosphate + Glyceraldehyde 3-phosphate  (cytosol)
   Genes: (ALDOA) or (ALDOA) or (ALDOA) or (ALDOC) or (ALDOB)
   Evidence: PMID 12626877, 6765112
   Note: 6765112 - fluorescence of presence in human brain

20. triose-phosphate isomerase, EC 5.3.1.1
   Dihydroxyacetone phosphate ⇌ Glyceraldehyde 3-phosphate  (cytosol)
   Genes: (TPI1) or (TPI1P2)
   Evidence: PMID 18456264, 18840520, 2579079, 999837
   Note: SMP. 18840520 - expression data; 18456264 - protein purification; 2579079 - genetic, homology; 999837 - biochemical

21. glyceraldehyde-3-phosphate dehydrogenase, EC 1.2.1.12
   phosphate + NAD+ + Glyceraldehyde 3-phosphate ⇌ H+ + NADH + 3-Phospho-D-glyceroyl phosphate  (cytosol)
   Genes: (GAPDH) or (GAPDHS)
   Evidence: PMID 10714828
   Note: SMP. Same reaction as GAPDH, but localied to spermatids.  NOTE:  I think "glyceroyl" in this and many other reactions should be "glycerol".  There are "glyceroyl" compounds, but I don't think that is what is intended here.

22. acylphosphatase, EC 3.6.1.7
   H2O + 3-Phospho-D-glyceroyl phosphate → H+ + phosphate + 3-Phospho-D-glycerate  (cytosol)
   Genes: (RWDD2A) or (ACYP2) or (ACYP1) or (ACYP1)
   Evidence: PMID 3039264, 7796909
   Note: Reaction from KEGG: an acylphosphate + H2O -> a carboxylate + phosphate

23. phosphoglycerate kinase, EC 2.7.2.3
   ATP + 3-Phospho-D-glycerate ⇌ ADP + 3-Phospho-D-glyceroyl phosphate  (cytosol)
   Genes: (PGK1) or (MIA3) or (PGK2)

24. Diphosphoglyceromutase, EC 5.4.2.1
   3-Phospho-D-glyceroyl phosphate ⇌ H+ + 2,3-bisphosphonato-D-glycerate(5-)  (cytosol)
   Genes: (BPGM) or (PGAM1) or (PGAM2) or (PGAM2) or (BPGM)
   Evidence: PMID 15949708, 17052986

25. Diphosphoglycerate phosphatase, EC 5.4.2.4
   H2O + 2,3-bisphosphonato-D-glycerate(5-) → phosphate + 3-Phospho-D-glycerate  (cytosol)
   Genes: (BPGM) or (PGAM1) or (PGAM2) or (PGAM2) or (BPGM)
   Evidence: PMID 15949708, 17052986
   Note: added EC num; also EC 5.4.2.4 -- NCD

26. phosphoglycerate mutase, EC 5.4.2.1
   D-Glycerate 2-phosphate ⇌ 3-Phospho-D-glycerate  (cytosol)
   Genes: (BPGM) or (PGAM1) or (PGAM2) or (PGAM2) or (BPGM)
   Evidence: PMID 254224, 28245076, 28245077

27. fructose-bisphosphatase, EC 3.1.3.11
   H2O + D-Fructose 1,6-bisphosphate → phosphate + D-Fructose 6-phosphate  (cytosol)
   Genes: (FBP1) or (FBP2)
   Evidence: PMID 9678974

28. phosphoglucomutase, EC 5.4.2.2
   D-Glucose 1-phosphate ⇌ D-Glucose 6-phosphate  (cytosol)
   Genes: (PGM1) or (PGM2)
   Evidence: PMID 4829444

29. dATP:pyruvate O2-phosphotransferase Purine metabolism EC:2.7.1.40
   H+ + Phosphoenolpyruvate + dGDP → pyruvate + dGTP  (cytosol)
   Genes: PKLR
   Evidence: PMID 1009117, 7154942

30. ethanol monooxygenase
   O2 + H+ + NADPH + ethanol → 2 H2O + NADP+ + acetaldehyde  (cytosol)
   Genes: CYP2E1
   Evidence: PMID 10620320, 17084996, 17084997
   Note: NCD. 10620320 - expression, fluorescence; 17084997 - biochemical

31. glycerol-3-phosphate dehydrogenase (FAD), mitochondrial, EC 1.1.99.5
   FAD [mitochondrion] + Glycerol 3-phosphate [cytosol] → FADH2 [mitochondrion] + Dihydroxyacetone phosphate [cytosol]
   Genes: GPD2
   Evidence: PMID 11385633, 8549872
   Note: replaces old version which contains redundant metabolite (gly3p) NCD split compartmentation NJ

32. hexokinase (D-glucose:ATP), EC 2.7.1.1, 2.7.1.2
   ATP + D-glucose → ADP + H+ + D-Glucose 6-phosphate  (cytosol)
   Genes: (HK1) or (HKDC1) or (GCK) or (HK1) or (HK2) or (GCK) or (HK1) or (GCK) or (HK1) or (HK3) or (HK1)

33. pyruvate dehydrogenase, EC 2.3.1.12
   CoA + NAD+ + pyruvate → CO2 + NADH + Acetyl-CoA  (mitochondrion)
   Genes: (DLD and PDHX) and (PDHA2 and PDHB) and (DLAT) or (DLD and PDHX) and (PDHA1 and PDHB) and (DLAT)
   Evidence: PMID 12372595, 16436377
   Note: 12372595 - expression; 16436377 - biochemical, tissue-specific

34. Phosphoenolpyruvate carboxykinase (GTP), EC 4.1.1.32
   Oxaloacetate + GTP → CO2 + Phosphoenolpyruvate + GDP  (cytosol)
   Genes: PCK1
   Evidence: PMID 17211624, 17888579, 17888580, 8325643
   Note: 17888579 - kinetic characterization of human cytosolic form; 8325643 - homology to rat; 17211624 - immunohistochemistry for expression

35. Phosphoenolpyruvate carboxykinase (GTP), EC 4.1.1.32
   GTP + Oxaloacetate → CO2 + GDP + Phosphoenolpyruvate  (mitochondrion)
   Genes: (PCK2) or (PCK1)
   Evidence: PMID 8645161

36. (S)-Lactate:NAD+ oxidoreductase Glycolysis / Gluconeogenesis / Pyruvate metabolism EC:1.1.1.27
   NAD+ + (S)-lactate ⇌ H+ + NADH + pyruvate  (peroxisome)
   Genes: LDHB or LDHA or LDHC
   Evidence: PMID 12042361, 17045662, 7449128, 9927705

37. sn-Glycerol-3-phosphate:NAD+ 2-oxidoreductase Glycerophospholipid metabolism EC:1.1.1.8
   NAD+ + Glycerol 3-phosphate ⇌ H+ + NADH + Dihydroxyacetone phosphate  (peroxisome)
   Genes: GPD1
   Evidence: PMID 17045662, 7772607

38. Glycolysis / Glyconeogenesis EC:2.7.1.1
   ITP(3-) + D-glucose → H+ + IDP(3-) + D-Glucose 6-phosphate  (cytosol)
   Genes: GCK or HK1 or HK2 or HK3
   Evidence: PMID 16906315, 7061426, 7150652, 8717435

39. Carbamoyl phosphate phosphotransferase, endoplasmic reticulum
   H+ + Carbamoyl phosphate + D-glucose → CO2 + D-Glucose 6-phosphate + Ammonium  (endoplasmic reticulum)
   Genes: (G6PC1) or (G6PC2) or (G6PC3)
   Evidence: PMID 11946414, 8384451
   Note: See PMID: 11946414 NCD

40. glucose-6-phosphate phosphatase, edoplasmic reticular, EC 3.1.3.9
   H2O + D-Glucose 6-phosphate → D-glucose + phosphate  (endoplasmic reticulum)
   Genes: (G6PC2) or (G6PC1) or (G6PC3)
   Evidence: PMID 10078553, 11297555, 12370122, 12965222, 13129915, 15044018, 8211187, 8407995, 9497333

Subsystem: Glycolysis/gluconeogenesis